A KEGG organism pathway
Organism: Enterobacter lignolyticus G5 (Prokaryotes > Bacteria > Enterobacteria > Pluralibacter)
Projected from a reference pathway through KEGG orthologs, so not all of it need apply to this organism.

Reactions
  sn-Glycerol 3-phosphate => 1-Acyl-sn-glycerol 3-phosphate. sn-Glycerol 3-phosphate + Acyl-CoA <=> 1-Acyl-sn-glycerol 3-phosphate + CoA (R00851, EC 2.3.1.15). Catalysed by glycerol-3-phosphate O-acyltransferase: AO703_01325.
  1-Acyl-sn-glycerol 3-phosphate => Phosphatidate. Phosphatidate + CoA <=> 1-Acyl-sn-glycerol 3-phosphate + Acyl-CoA (R02241, EC 2.3.1.51). Catalysed by 1-acyl-sn-glycerol-3-phosphate acyltransferase: AO703_17905.
  Glycerol => sn-Glycerol 3-phosphate. ATP + Glycerol <=> ADP + sn-Glycerol 3-phosphate (R00847, EC 2.7.1.30). Catalysed by glycerol kinase: glpK (AO703_21015).
  Acyl phosphate + sn-Glycerol 3-phosphate => 1-Acyl-sn-glycerol 3-phosphate. Acyl phosphate + sn-Glycerol 3-phosphate <=> 1-Acyl-sn-glycerol 3-phosphate + Orthophosphate (R12241, EC 2.3.1.275). Catalysed by acyl phosphate:glycerol-3-phosphate acyltransferase: AO703_18060.
  1,2-Diacyl-sn-glycerol => Phosphatidate. ATP + 1,2-Diacyl-sn-glycerol <=> ADP + Phosphatidate (R02240, EC 2.7.1.107). Catalysed by diacylglycerol kinase (ATP): AO703_01330.
  Glycerol <=> Glycerone. Glycerol + NAD+ <=> Glycerone + NADH + H+ (R01034, EC 1.1.1.6). Catalysed by glycerol dehydrogenase: gldA (AO703_00360), gldA (AO703_04715).
  Glycerone => Glycerone phosphate. Phosphoenolpyruvate + Glycerone <=> Pyruvate + Glycerone phosphate (R01012, EC 2.7.1.121). Catalysed by phosphoenolpyruvate---glycerone phosphotransferase subunit DhaK: AO703_00575, AO703_04420, AO703_04725; phosphoenolpyruvate---glycerone phosphotransferase subunit DhaL: AO703_00580, AO703_04415, AO703_04730; phosphoenolpyruvate---glycerone phosphotransferase subunit DhaM: AO703_04735.
  D-Glyceraldehyde <=> D-Glycerate. D-Glyceraldehyde + NAD+ + H2O <=> D-Glycerate + NADH + H+ (R01752, EC 1.2.1.3). Catalysed by aldehyde dehydrogenase (NAD+): AO703_17800.
  D-Glycerate => 2-Phospho-D-glycerate. D-Glycerate + ATP <=> 2-Phospho-D-glycerate + ADP (R08572, EC 2.7.1.165). Catalysed by glycerate 2-kinase: AO703_15430.
  Acyl-[acyl-carrier protein] => Acyl phosphate. Acyl-[acyl-carrier protein] + Orthophosphate <=> Acyl phosphate + Acyl-carrier protein (R12240, EC 2.3.1.274). Catalysed by phosphate acyltransferase: AO703_08675.

This pathway is Glycerolipid metabolism - Enterobacter lignolyticus G5.
KEGG pathway kle00561
Class: Metabolism > Lipid metabolism
